Organism: Mus musculus
Category: Metabolic
Propagated by homology from PW043780

Reactions and transport:
1. NADH + Dihydroxyacetone phosphate + Hydrogen Ion => NAD + Glycerol 3-phosphate; catalyst: Glycerol-3-phosphate dehydrogenase [NAD(+)], cytoplasmic (Gpd1)
2. Isotetracosanoyl-CoA + Glycerol 3-phosphate => Coenzyme A + LPA(i-24:0/0:0); catalyst: Glycerol-3-phosphate acyltransferase 1, mitochondrial (Gpam)
3. Transport: LPA(i-24:0/0:0) [Mitochondrial Outer Membrane] => LPA(i-24:0/0:0) [Endoplasmic Reticulum Membrane]
4. Anteisopentadecanoyl-CoA + LPA(i-24:0/0:0) => Coenzyme A + PA(i-24:0/a-15:0); catalyst: 1-acyl-sn-glycerol-3-phosphate acyltransferase beta (Agpat2)
5. PA(i-24:0/a-15:0) + Water => DG(i-24:0/a-15:0/0:0) + Phosphate; catalyst: Phosphatidate phosphatase LPIN1 (Lpin1)
6. Isotetradecanoyl-CoA + DG(i-24:0/a-15:0/0:0) => Coenzyme A + TG(i-24:0/a-15:0/i-14:0); catalyst: Diacylglycerol O-acyltransferase 1 (Dgat1)

Linked pathways:
Glycolysis via Dihydroxyacetone phosphate

Proteins:
Diacylglycerol O-acyltransferase 1 (Dgat1, Q9Z2A7); Glycerol-3-phosphate acyltransferase 1, mitochondrial (Gpam, Q61586); Phosphatidate phosphatase LPIN1 (Lpin1, Q91ZP3); 1-acyl-sn-glycerol-3-phosphate acyltransferase beta (Agpat2, Q8K3K7); Glycerol-3-phosphate dehydrogenase [NAD(+)], cytoplasmic (Gpd1, P13707)

Metabolites:
Anteisopentadecanoyl-CoA; Coenzyme A; DG(i-24:0/a-15:0/0:0); Dihydroxyacetone phosphate; Glycerol 3-phosphate; Hydrogen Ion; Isotetracosanoyl-CoA; Isotetradecanoyl-CoA; LPA(i-24:0/0:0); NAD; NADH; PA(i-24:0/a-15:0); Phosphate; TG(i-24:0/a-15:0/i-14:0); Water

Description:
A triglyceride (TG, triacylglycerol, TAG, or triacylglyceride) is an ester derived from glycerol and three fatty acids. Triglycerides are the main constituents of body fat in humans and other animals, as well as vegetable fat. They are also present in the blood to enable the bidirectional transference of adipose fat and blood glucose from the liver, and are a major component of human skin oils (Wikipedia). De novo biosynthesis of triglycerides is also known as the phosphatidic acid pathway, and it is mainly associated with the liver and adipose tissue. All membrane-localized enzymes are coloured dark green in the image. First, dihydroxyacetone phosphate (or glycerone phosphate) from glycolysis is used by the cytosolic enzyme glycerol-3-phosphate dehydrogenase [NAD(+)] to synthesize sn-glycerol 3-phosphate. Second, the mitochondrial outer membrane enzyme glycerol-3-phosphate acyltransferase esterifies an acyl-group to the sn-1 position of sn-glycerol 3-phosphate to form 1-acyl-sn-glycerol 3-phosphate (lysophosphatidic acid or LPA). The next three steps are localized to the endoplasmic reticulum membrane. The enzyme 1-acyl-sn-glycerol-3-phosphate acyltransferase converts LPA into phosphatidic acid (1,2-diacyl-sn-glycerol 3-phosphate) by esterifying an acyl-group to the sn-2 position of the glycerol backbone. Next, magnesium-dependent phosphatidate phosphatase catalyzes the conversion of phosphatidic acid into diacylglycerol. Last, the enzyme diacylglycerol O-acyltransferase synthesizes triacylglycerol from diacylglycerol and a fatty acyl-CoA.

References:
PMID 8944226

Pathway: De Novo Triacylglycerol Biosynthesis TG(i-24:0/a-15:0/i-14:0) (SMP0104485, PW105525)